Reactions with no subsystem in Komagataella phaffii GS115 (part 93 of 129)
Subsystem of modelPP_Amylase (edkerk/pcSecYeastSpecies), a genome-scale metabolic model of Komagataella phaffii GS115. It holds 18092 reactions and 849 genes.

15505. r_PAS_chr2-1_0209_peptide_translation
   3102 H2O + 1551 ATP + 1551 GTP + 35 L-Tyrosyl-tRNA(Tyr) + 51 L-Alanyl-tRNA(Ala) + 34 L-Arginyl-tRNA(Arg) + 43 L-Asparaginyl-tRNA(Asn) + 13 L-Cysteinyl-tRNA(Cys) + 32 L-Glutaminyl-tRNA(Gln) + 42 Glycyl-tRNA(Gly) + 14 L-Histidyl-tRNA(His) + 53 L-Isoleucyl-tRNA(Ile) + 90 L-Leucyl-tRNA(Leu) + 50 L-Lysine-tRNA (Lys) + 19 L-Methionyl-tRNA (Met) + 32 L-Phenylalanyl-tRNA(Phe) + 27 L-Prolyl-tRNA(Pro) + 68 L-Seryl-tRNA(Ser) + 34 L-Threonyl-tRNA(Thr) + 10 L-Tryptophanyl-tRNA(Trp) + 35 L-Valyl-tRNA(Val) + 46 L-Aspartyl-tRNA(Asp) + 47 L-Glutamyl-tRNA(Glu) -> 3102 H+ + 3102 Phosphate + 1551 ADP + 1551 GDP + 35 tRNA(Tyr) + 51 tRNA(Ala) + 34 tRNA(Arg) + 43 tRNA(Asn) + 13 tRNA(Cys) + 32 tRNA(Gln) + 42 tRNA(Gly) + 14 tRNA(His) + 53 tRNA(Ile) + 90 tRNA(Leu) + 50 tRNA(Lys) + 19 tRNA(Met) + 32 tRNA(Phe) + 27 tRNA(Pro) + 68 tRNA(Ser) + 34 tRNA(Thr) + 10 tRNA(Trp) + 35 tRNA(Val) + 46 tRNA(Asp) + 47 tRNA (Glu) + PAS_chr2-1_0209_peptide  (cytoplasm)

15506. r_PAS_chr2-1_0212_peptide_translation
   3162 H2O + 1581 ATP + 1581 GTP + 30 L-Tyrosyl-tRNA(Tyr) + 41 L-Alanyl-tRNA(Ala) + 26 L-Arginyl-tRNA(Arg) + 28 L-Asparaginyl-tRNA(Asn) + 9 L-Cysteinyl-tRNA(Cys) + 31 L-Glutaminyl-tRNA(Gln) + 50 Glycyl-tRNA(Gly) + 29 L-Histidyl-tRNA(His) + 48 L-Isoleucyl-tRNA(Ile) + 79 L-Leucyl-tRNA(Leu) + 38 L-Lysine-tRNA (Lys) + 14 L-Methionyl-tRNA (Met) + 59 L-Phenylalanyl-tRNA(Phe) + 37 L-Prolyl-tRNA(Pro) + 63 L-Seryl-tRNA(Ser) + 54 L-Threonyl-tRNA(Thr) + 19 L-Tryptophanyl-tRNA(Trp) + 67 L-Valyl-tRNA(Val) + 26 L-Aspartyl-tRNA(Asp) + 42 L-Glutamyl-tRNA(Glu) -> 3162 H+ + 3162 Phosphate + 1581 ADP + 1581 GDP + 30 tRNA(Tyr) + 41 tRNA(Ala) + 26 tRNA(Arg) + 28 tRNA(Asn) + 9 tRNA(Cys) + 31 tRNA(Gln) + 50 tRNA(Gly) + 29 tRNA(His) + 48 tRNA(Ile) + 79 tRNA(Leu) + 38 tRNA(Lys) + 14 tRNA(Met) + 59 tRNA(Phe) + 37 tRNA(Pro) + 63 tRNA(Ser) + 54 tRNA(Thr) + 19 tRNA(Trp) + 67 tRNA(Val) + 26 tRNA(Asp) + 42 tRNA (Glu) + PAS_chr2-1_0212_peptide  (cytoplasm)

15507. r_PAS_chr2-1_0221_peptide_translation
   1646 H2O + 823 ATP + 823 GTP + 20 L-Tyrosyl-tRNA(Tyr) + 32 L-Alanyl-tRNA(Ala) + 11 L-Arginyl-tRNA(Arg) + 22 L-Asparaginyl-tRNA(Asn) + 6 L-Cysteinyl-tRNA(Cys) + 9 L-Glutaminyl-tRNA(Gln) + 25 Glycyl-tRNA(Gly) + 8 L-Histidyl-tRNA(His) + 27 L-Isoleucyl-tRNA(Ile) + 44 L-Leucyl-tRNA(Leu) + 37 L-Lysine-tRNA (Lys) + 8 L-Methionyl-tRNA (Met) + 23 L-Phenylalanyl-tRNA(Phe) + 15 L-Prolyl-tRNA(Pro) + 19 L-Seryl-tRNA(Ser) + 26 L-Threonyl-tRNA(Thr) + 7 L-Tryptophanyl-tRNA(Trp) + 18 L-Valyl-tRNA(Val) + 26 L-Aspartyl-tRNA(Asp) + 28 L-Glutamyl-tRNA(Glu) -> 1646 H+ + 1646 Phosphate + 823 ADP + 823 GDP + 20 tRNA(Tyr) + 32 tRNA(Ala) + 11 tRNA(Arg) + 22 tRNA(Asn) + 6 tRNA(Cys) + 9 tRNA(Gln) + 25 tRNA(Gly) + 8 tRNA(His) + 27 tRNA(Ile) + 44 tRNA(Leu) + 37 tRNA(Lys) + 8 tRNA(Met) + 23 tRNA(Phe) + 15 tRNA(Pro) + 19 tRNA(Ser) + 26 tRNA(Thr) + 7 tRNA(Trp) + 18 tRNA(Val) + 26 tRNA(Asp) + 28 tRNA (Glu) + PAS_chr2-1_0221_peptide  (cytoplasm)

15508. r_PAS_chr2-1_0223_peptide_translation
   294 H2O + 147 ATP + 147 GTP + 3 L-Tyrosyl-tRNA(Tyr) + 2 L-Alanyl-tRNA(Ala) + 6 L-Arginyl-tRNA(Arg) + L-Asparaginyl-tRNA(Asn) + 4 L-Cysteinyl-tRNA(Cys) + L-Glutaminyl-tRNA(Gln) + 4 Glycyl-tRNA(Gly) + L-Histidyl-tRNA(His) + 3 L-Isoleucyl-tRNA(Ile) + 10 L-Leucyl-tRNA(Leu) + 8 L-Lysine-tRNA (Lys) + 3 L-Methionyl-tRNA (Met) + 3 L-Phenylalanyl-tRNA(Phe) + 2 L-Prolyl-tRNA(Pro) + 2 L-Seryl-tRNA(Ser) + L-Threonyl-tRNA(Thr) + L-Tryptophanyl-tRNA(Trp) + 5 L-Valyl-tRNA(Val) + 7 L-Aspartyl-tRNA(Asp) + 6 L-Glutamyl-tRNA(Glu) -> 294 H+ + 294 Phosphate + 147 ADP + 147 GDP + 3 tRNA(Tyr) + 2 tRNA(Ala) + 6 tRNA(Arg) + tRNA(Asn) + 4 tRNA(Cys) + tRNA(Gln) + 4 tRNA(Gly) + tRNA(His) + 3 tRNA(Ile) + 10 tRNA(Leu) + 8 tRNA(Lys) + 3 tRNA(Met) + 3 tRNA(Phe) + 2 tRNA(Pro) + 2 tRNA(Ser) + tRNA(Thr) + tRNA(Trp) + 5 tRNA(Val) + 7 tRNA(Asp) + 6 tRNA (Glu) + PAS_chr2-1_0223_peptide  (cytoplasm)

15509. r_PAS_chr2-1_0224_peptide_translation
   1306 H2O + 653 ATP + 653 GTP + 9 L-Tyrosyl-tRNA(Tyr) + 6 L-Alanyl-tRNA(Ala) + 5 L-Arginyl-tRNA(Arg) + 25 L-Asparaginyl-tRNA(Asn) + 3 L-Cysteinyl-tRNA(Cys) + 16 L-Glutaminyl-tRNA(Gln) + 13 Glycyl-tRNA(Gly) + 9 L-Histidyl-tRNA(His) + 27 L-Isoleucyl-tRNA(Ile) + 46 L-Leucyl-tRNA(Leu) + 29 L-Lysine-tRNA (Lys) + 6 L-Methionyl-tRNA (Met) + 16 L-Phenylalanyl-tRNA(Phe) + 15 L-Prolyl-tRNA(Pro) + 25 L-Seryl-tRNA(Ser) + 24 L-Threonyl-tRNA(Thr) + L-Tryptophanyl-tRNA(Trp) + 19 L-Valyl-tRNA(Val) + 14 L-Aspartyl-tRNA(Asp) + 18 L-Glutamyl-tRNA(Glu) -> 1306 H+ + 1306 Phosphate + 653 ADP + 653 GDP + 9 tRNA(Tyr) + 6 tRNA(Ala) + 5 tRNA(Arg) + 25 tRNA(Asn) + 3 tRNA(Cys) + 16 tRNA(Gln) + 13 tRNA(Gly) + 9 tRNA(His) + 27 tRNA(Ile) + 46 tRNA(Leu) + 29 tRNA(Lys) + 6 tRNA(Met) + 16 tRNA(Phe) + 15 tRNA(Pro) + 25 tRNA(Ser) + 24 tRNA(Thr) + tRNA(Trp) + 19 tRNA(Val) + 14 tRNA(Asp) + 18 tRNA (Glu) + PAS_chr2-1_0224_peptide  (cytoplasm)

15510. r_PAS_chr2-1_0226_peptide_translation
   1054 H2O + 527 ATP + 527 GTP + 9 L-Tyrosyl-tRNA(Tyr) + 16 L-Alanyl-tRNA(Ala) + 15 L-Arginyl-tRNA(Arg) + 10 L-Asparaginyl-tRNA(Asn) + 4 L-Cysteinyl-tRNA(Cys) + 17 L-Glutaminyl-tRNA(Gln) + 14 Glycyl-tRNA(Gly) + 4 L-Histidyl-tRNA(His) + 14 L-Isoleucyl-tRNA(Ile) + 17 L-Leucyl-tRNA(Leu) + 15 L-Lysine-tRNA (Lys) + 17 L-Methionyl-tRNA (Met) + 17 L-Phenylalanyl-tRNA(Phe) + 19 L-Prolyl-tRNA(Pro) + 20 L-Seryl-tRNA(Ser) + 18 L-Threonyl-tRNA(Thr) + 2 L-Tryptophanyl-tRNA(Trp) + 13 L-Valyl-tRNA(Val) + 10 L-Aspartyl-tRNA(Asp) + 12 L-Glutamyl-tRNA(Glu) -> 1054 H+ + 1054 Phosphate + 527 ADP + 527 GDP + 9 tRNA(Tyr) + 16 tRNA(Ala) + 15 tRNA(Arg) + 10 tRNA(Asn) + 4 tRNA(Cys) + 17 tRNA(Gln) + 14 tRNA(Gly) + 4 tRNA(His) + 14 tRNA(Ile) + 17 tRNA(Leu) + 15 tRNA(Lys) + 17 tRNA(Met) + 17 tRNA(Phe) + 19 tRNA(Pro) + 20 tRNA(Ser) + 18 tRNA(Thr) + 2 tRNA(Trp) + 13 tRNA(Val) + 10 tRNA(Asp) + 12 tRNA (Glu) + PAS_chr2-1_0226_peptide  (cytoplasm)

15511. r_PAS_chr2-1_0230_peptide_translation
   1274 H2O + 637 ATP + 637 GTP + 13 L-Tyrosyl-tRNA(Tyr) + 16 L-Alanyl-tRNA(Ala) + 11 L-Arginyl-tRNA(Arg) + 27 L-Asparaginyl-tRNA(Asn) + 5 L-Cysteinyl-tRNA(Cys) + 13 L-Glutaminyl-tRNA(Gln) + 15 Glycyl-tRNA(Gly) + 7 L-Histidyl-tRNA(His) + 14 L-Isoleucyl-tRNA(Ile) + 41 L-Leucyl-tRNA(Leu) + 22 L-Lysine-tRNA (Lys) + 3 L-Methionyl-tRNA (Met) + 16 L-Phenylalanyl-tRNA(Phe) + 8 L-Prolyl-tRNA(Pro) + 41 L-Seryl-tRNA(Ser) + 13 L-Threonyl-tRNA(Thr) + 5 L-Tryptophanyl-tRNA(Trp) + 14 L-Valyl-tRNA(Val) + 22 L-Aspartyl-tRNA(Asp) + 12 L-Glutamyl-tRNA(Glu) -> 1274 H+ + 1274 Phosphate + 637 ADP + 637 GDP + 13 tRNA(Tyr) + 16 tRNA(Ala) + 11 tRNA(Arg) + 27 tRNA(Asn) + 5 tRNA(Cys) + 13 tRNA(Gln) + 15 tRNA(Gly) + 7 tRNA(His) + 14 tRNA(Ile) + 41 tRNA(Leu) + 22 tRNA(Lys) + 3 tRNA(Met) + 16 tRNA(Phe) + 8 tRNA(Pro) + 41 tRNA(Ser) + 13 tRNA(Thr) + 5 tRNA(Trp) + 14 tRNA(Val) + 22 tRNA(Asp) + 12 tRNA (Glu) + PAS_chr2-1_0230_peptide  (cytoplasm)

15512. r_PAS_chr2-1_0235_peptide_translation
   2310 H2O + 1155 ATP + 1155 GTP + 19 L-Tyrosyl-tRNA(Tyr) + 65 L-Alanyl-tRNA(Ala) + 19 L-Arginyl-tRNA(Arg) + 22 L-Asparaginyl-tRNA(Asn) + 10 L-Cysteinyl-tRNA(Cys) + 14 L-Glutaminyl-tRNA(Gln) + 45 Glycyl-tRNA(Gly) + 10 L-Histidyl-tRNA(His) + 46 L-Isoleucyl-tRNA(Ile) + 49 L-Leucyl-tRNA(Leu) + 25 L-Lysine-tRNA (Lys) + 16 L-Methionyl-tRNA (Met) + 35 L-Phenylalanyl-tRNA(Phe) + 20 L-Prolyl-tRNA(Pro) + 40 L-Seryl-tRNA(Ser) + 34 L-Threonyl-tRNA(Thr) + 20 L-Tryptophanyl-tRNA(Trp) + 43 L-Valyl-tRNA(Val) + 26 L-Aspartyl-tRNA(Asp) + 19 L-Glutamyl-tRNA(Glu) -> 2310 H+ + 2310 Phosphate + 1155 ADP + 1155 GDP + 19 tRNA(Tyr) + 65 tRNA(Ala) + 19 tRNA(Arg) + 22 tRNA(Asn) + 10 tRNA(Cys) + 14 tRNA(Gln) + 45 tRNA(Gly) + 10 tRNA(His) + 46 tRNA(Ile) + 49 tRNA(Leu) + 25 tRNA(Lys) + 16 tRNA(Met) + 35 tRNA(Phe) + 20 tRNA(Pro) + 40 tRNA(Ser) + 34 tRNA(Thr) + 20 tRNA(Trp) + 43 tRNA(Val) + 26 tRNA(Asp) + 19 tRNA (Glu) + PAS_chr2-1_0235_peptide  (cytoplasm)

15513. r_PAS_chr2-1_0238_peptide_translation
   1342 H2O + 671 ATP + 671 GTP + 6 L-Tyrosyl-tRNA(Tyr) + 35 L-Alanyl-tRNA(Ala) + 9 L-Arginyl-tRNA(Arg) + 13 L-Asparaginyl-tRNA(Asn) + 9 L-Glutaminyl-tRNA(Gln) + 30 Glycyl-tRNA(Gly) + 6 L-Histidyl-tRNA(His) + 16 L-Isoleucyl-tRNA(Ile) + 31 L-Leucyl-tRNA(Leu) + 23 L-Lysine-tRNA (Lys) + 6 L-Methionyl-tRNA (Met) + 11 L-Phenylalanyl-tRNA(Phe) + 19 L-Prolyl-tRNA(Pro) + 29 L-Seryl-tRNA(Ser) + 24 L-Threonyl-tRNA(Thr) + 34 L-Valyl-tRNA(Val) + 18 L-Aspartyl-tRNA(Asp) + 16 L-Glutamyl-tRNA(Glu) -> 1342 H+ + 1342 Phosphate + 671 ADP + 671 GDP + 6 tRNA(Tyr) + 35 tRNA(Ala) + 9 tRNA(Arg) + 13 tRNA(Asn) + 9 tRNA(Gln) + 30 tRNA(Gly) + 6 tRNA(His) + 16 tRNA(Ile) + 31 tRNA(Leu) + 23 tRNA(Lys) + 6 tRNA(Met) + 11 tRNA(Phe) + 19 tRNA(Pro) + 29 tRNA(Ser) + 24 tRNA(Thr) + 34 tRNA(Val) + 18 tRNA(Asp) + 16 tRNA (Glu) + PAS_chr2-1_0238_peptide  (cytoplasm)

15514. r_PAS_chr2-1_0242_peptide_translation
   1722 H2O + 861 ATP + 861 GTP + 15 L-Tyrosyl-tRNA(Tyr) + 30 L-Alanyl-tRNA(Ala) + 27 L-Arginyl-tRNA(Arg) + 17 L-Asparaginyl-tRNA(Asn) + 3 L-Cysteinyl-tRNA(Cys) + 18 L-Glutaminyl-tRNA(Gln) + 26 Glycyl-tRNA(Gly) + 12 L-Histidyl-tRNA(His) + 21 L-Isoleucyl-tRNA(Ile) + 41 L-Leucyl-tRNA(Leu) + 27 L-Lysine-tRNA (Lys) + 9 L-Methionyl-tRNA (Met) + 21 L-Phenylalanyl-tRNA(Phe) + 22 L-Prolyl-tRNA(Pro) + 40 L-Seryl-tRNA(Ser) + 12 L-Threonyl-tRNA(Thr) + 8 L-Tryptophanyl-tRNA(Trp) + 28 L-Valyl-tRNA(Val) + 22 L-Aspartyl-tRNA(Asp) + 31 L-Glutamyl-tRNA(Glu) -> 1722 H+ + 1722 Phosphate + 861 ADP + 861 GDP + 15 tRNA(Tyr) + 30 tRNA(Ala) + 27 tRNA(Arg) + 17 tRNA(Asn) + 3 tRNA(Cys) + 18 tRNA(Gln) + 26 tRNA(Gly) + 12 tRNA(His) + 21 tRNA(Ile) + 41 tRNA(Leu) + 27 tRNA(Lys) + 9 tRNA(Met) + 21 tRNA(Phe) + 22 tRNA(Pro) + 40 tRNA(Ser) + 12 tRNA(Thr) + 8 tRNA(Trp) + 28 tRNA(Val) + 22 tRNA(Asp) + 31 tRNA (Glu) + PAS_chr2-1_0242_peptide  (cytoplasm)

15515. r_PAS_chr2-1_0246_peptide_translation
   1550 H2O + 775 ATP + 775 GTP + 16 L-Tyrosyl-tRNA(Tyr) + 22 L-Alanyl-tRNA(Ala) + 17 L-Arginyl-tRNA(Arg) + 23 L-Asparaginyl-tRNA(Asn) + 16 L-Glutaminyl-tRNA(Gln) + 14 Glycyl-tRNA(Gly) + 7 L-Histidyl-tRNA(His) + 25 L-Isoleucyl-tRNA(Ile) + 46 L-Leucyl-tRNA(Leu) + 28 L-Lysine-tRNA (Lys) + 3 L-Methionyl-tRNA (Met) + 17 L-Phenylalanyl-tRNA(Phe) + 12 L-Prolyl-tRNA(Pro) + 26 L-Seryl-tRNA(Ser) + 23 L-Threonyl-tRNA(Thr) + 4 L-Tryptophanyl-tRNA(Trp) + 33 L-Valyl-tRNA(Val) + 28 L-Aspartyl-tRNA(Asp) + 27 L-Glutamyl-tRNA(Glu) -> 1550 H+ + 1550 Phosphate + 775 ADP + 775 GDP + 16 tRNA(Tyr) + 22 tRNA(Ala) + 17 tRNA(Arg) + 23 tRNA(Asn) + 16 tRNA(Gln) + 14 tRNA(Gly) + 7 tRNA(His) + 25 tRNA(Ile) + 46 tRNA(Leu) + 28 tRNA(Lys) + 3 tRNA(Met) + 17 tRNA(Phe) + 12 tRNA(Pro) + 26 tRNA(Ser) + 23 tRNA(Thr) + 4 tRNA(Trp) + 33 tRNA(Val) + 28 tRNA(Asp) + 27 tRNA (Glu) + PAS_chr2-1_0246_peptide  (cytoplasm)

15516. r_PAS_chr2-1_0256_peptide_translation
   3006 H2O + 1503 ATP + 1503 GTP + 34 L-Tyrosyl-tRNA(Tyr) + 32 L-Alanyl-tRNA(Ala) + 29 L-Arginyl-tRNA(Arg) + 34 L-Asparaginyl-tRNA(Asn) + 9 L-Cysteinyl-tRNA(Cys) + 21 L-Glutaminyl-tRNA(Gln) + 54 Glycyl-tRNA(Gly) + 23 L-Histidyl-tRNA(His) + 39 L-Isoleucyl-tRNA(Ile) + 84 L-Leucyl-tRNA(Leu) + 35 L-Lysine-tRNA (Lys) + 17 L-Methionyl-tRNA (Met) + 48 L-Phenylalanyl-tRNA(Phe) + 36 L-Prolyl-tRNA(Pro) + 62 L-Seryl-tRNA(Ser) + 47 L-Threonyl-tRNA(Thr) + 22 L-Tryptophanyl-tRNA(Trp) + 61 L-Valyl-tRNA(Val) + 38 L-Aspartyl-tRNA(Asp) + 26 L-Glutamyl-tRNA(Glu) -> 3006 H+ + 3006 Phosphate + 1503 ADP + 1503 GDP + 34 tRNA(Tyr) + 32 tRNA(Ala) + 29 tRNA(Arg) + 34 tRNA(Asn) + 9 tRNA(Cys) + 21 tRNA(Gln) + 54 tRNA(Gly) + 23 tRNA(His) + 39 tRNA(Ile) + 84 tRNA(Leu) + 35 tRNA(Lys) + 17 tRNA(Met) + 48 tRNA(Phe) + 36 tRNA(Pro) + 62 tRNA(Ser) + 47 tRNA(Thr) + 22 tRNA(Trp) + 61 tRNA(Val) + 38 tRNA(Asp) + 26 tRNA (Glu) + PAS_chr2-1_0256_peptide  (cytoplasm)

15517. r_PAS_chr2-1_0257_peptide_translation
   1742 H2O + 871 ATP + 871 GTP + 13 L-Tyrosyl-tRNA(Tyr) + 43 L-Alanyl-tRNA(Ala) + 12 L-Arginyl-tRNA(Arg) + 14 L-Asparaginyl-tRNA(Asn) + 7 L-Cysteinyl-tRNA(Cys) + 11 L-Glutaminyl-tRNA(Gln) + 33 Glycyl-tRNA(Gly) + 4 L-Histidyl-tRNA(His) + 31 L-Isoleucyl-tRNA(Ile) + 58 L-Leucyl-tRNA(Leu) + 11 L-Lysine-tRNA (Lys) + 11 L-Methionyl-tRNA (Met) + 32 L-Phenylalanyl-tRNA(Phe) + 14 L-Prolyl-tRNA(Pro) + 43 L-Seryl-tRNA(Ser) + 20 L-Threonyl-tRNA(Thr) + 7 L-Tryptophanyl-tRNA(Trp) + 43 L-Valyl-tRNA(Val) + 12 L-Aspartyl-tRNA(Asp) + 16 L-Glutamyl-tRNA(Glu) -> 1742 H+ + 1742 Phosphate + 871 ADP + 871 GDP + 13 tRNA(Tyr) + 43 tRNA(Ala) + 12 tRNA(Arg) + 14 tRNA(Asn) + 7 tRNA(Cys) + 11 tRNA(Gln) + 33 tRNA(Gly) + 4 tRNA(His) + 31 tRNA(Ile) + 58 tRNA(Leu) + 11 tRNA(Lys) + 11 tRNA(Met) + 32 tRNA(Phe) + 14 tRNA(Pro) + 43 tRNA(Ser) + 20 tRNA(Thr) + 7 tRNA(Trp) + 43 tRNA(Val) + 12 tRNA(Asp) + 16 tRNA (Glu) + PAS_chr2-1_0257_peptide  (cytoplasm)

15518. r_PAS_chr2-1_0263_peptide_translation
   7026 H2O + 3513 ATP + 3513 GTP + 75 L-Tyrosyl-tRNA(Tyr) + 86 L-Alanyl-tRNA(Ala) + 84 L-Arginyl-tRNA(Arg) + 92 L-Asparaginyl-tRNA(Asn) + 29 L-Cysteinyl-tRNA(Cys) + 61 L-Glutaminyl-tRNA(Gln) + 84 Glycyl-tRNA(Gly) + 36 L-Histidyl-tRNA(His) + 158 L-Isoleucyl-tRNA(Ile) + 228 L-Leucyl-tRNA(Leu) + 86 L-Lysine-tRNA (Lys) + 33 L-Methionyl-tRNA (Met) + 119 L-Phenylalanyl-tRNA(Phe) + 72 L-Prolyl-tRNA(Pro) + 157 L-Seryl-tRNA(Ser) + 88 L-Threonyl-tRNA(Thr) + 31 L-Tryptophanyl-tRNA(Trp) + 80 L-Valyl-tRNA(Val) + 70 L-Aspartyl-tRNA(Asp) + 87 L-Glutamyl-tRNA(Glu) -> 7026 H+ + 7026 Phosphate + 3513 ADP + 3513 GDP + 75 tRNA(Tyr) + 86 tRNA(Ala) + 84 tRNA(Arg) + 92 tRNA(Asn) + 29 tRNA(Cys) + 61 tRNA(Gln) + 84 tRNA(Gly) + 36 tRNA(His) + 158 tRNA(Ile) + 228 tRNA(Leu) + 86 tRNA(Lys) + 33 tRNA(Met) + 119 tRNA(Phe) + 72 tRNA(Pro) + 157 tRNA(Ser) + 88 tRNA(Thr) + 31 tRNA(Trp) + 80 tRNA(Val) + 70 tRNA(Asp) + 87 tRNA (Glu) + PAS_chr2-1_0263_peptide  (cytoplasm)

15519. r_PAS_chr2-1_0269_peptide_translation
   2014 H2O + 1007 ATP + 1007 GTP + 20 L-Tyrosyl-tRNA(Tyr) + 31 L-Alanyl-tRNA(Ala) + 14 L-Arginyl-tRNA(Arg) + 25 L-Asparaginyl-tRNA(Asn) + L-Cysteinyl-tRNA(Cys) + 14 L-Glutaminyl-tRNA(Gln) + 25 Glycyl-tRNA(Gly) + 8 L-Histidyl-tRNA(His) + 37 L-Isoleucyl-tRNA(Ile) + 43 L-Leucyl-tRNA(Leu) + 37 L-Lysine-tRNA (Lys) + 8 L-Methionyl-tRNA (Met) + 26 L-Phenylalanyl-tRNA(Phe) + 20 L-Prolyl-tRNA(Pro) + 42 L-Seryl-tRNA(Ser) + 42 L-Threonyl-tRNA(Thr) + 4 L-Tryptophanyl-tRNA(Trp) + 38 L-Valyl-tRNA(Val) + 38 L-Aspartyl-tRNA(Asp) + 30 L-Glutamyl-tRNA(Glu) -> 2014 H+ + 2014 Phosphate + 1007 ADP + 1007 GDP + 20 tRNA(Tyr) + 31 tRNA(Ala) + 14 tRNA(Arg) + 25 tRNA(Asn) + tRNA(Cys) + 14 tRNA(Gln) + 25 tRNA(Gly) + 8 tRNA(His) + 37 tRNA(Ile) + 43 tRNA(Leu) + 37 tRNA(Lys) + 8 tRNA(Met) + 26 tRNA(Phe) + 20 tRNA(Pro) + 42 tRNA(Ser) + 42 tRNA(Thr) + 4 tRNA(Trp) + 38 tRNA(Val) + 38 tRNA(Asp) + 30 tRNA (Glu) + PAS_chr2-1_0269_peptide  (cytoplasm)

15520. r_PAS_chr2-1_0273_peptide_translation
   1218 H2O + 609 ATP + 609 GTP + 12 L-Tyrosyl-tRNA(Tyr) + 14 L-Alanyl-tRNA(Ala) + 9 L-Arginyl-tRNA(Arg) + 18 L-Asparaginyl-tRNA(Asn) + 5 L-Cysteinyl-tRNA(Cys) + 11 L-Glutaminyl-tRNA(Gln) + 20 Glycyl-tRNA(Gly) + 9 L-Histidyl-tRNA(His) + 15 L-Isoleucyl-tRNA(Ile) + 38 L-Leucyl-tRNA(Leu) + 15 L-Lysine-tRNA (Lys) + 7 L-Methionyl-tRNA (Met) + 17 L-Phenylalanyl-tRNA(Phe) + 12 L-Prolyl-tRNA(Pro) + 24 L-Seryl-tRNA(Ser) + 16 L-Threonyl-tRNA(Thr) + 2 L-Tryptophanyl-tRNA(Trp) + 24 L-Valyl-tRNA(Val) + 17 L-Aspartyl-tRNA(Asp) + 19 L-Glutamyl-tRNA(Glu) -> 1218 H+ + 1218 Phosphate + 609 ADP + 609 GDP + 12 tRNA(Tyr) + 14 tRNA(Ala) + 9 tRNA(Arg) + 18 tRNA(Asn) + 5 tRNA(Cys) + 11 tRNA(Gln) + 20 tRNA(Gly) + 9 tRNA(His) + 15 tRNA(Ile) + 38 tRNA(Leu) + 15 tRNA(Lys) + 7 tRNA(Met) + 17 tRNA(Phe) + 12 tRNA(Pro) + 24 tRNA(Ser) + 16 tRNA(Thr) + 2 tRNA(Trp) + 24 tRNA(Val) + 17 tRNA(Asp) + 19 tRNA (Glu) + PAS_chr2-1_0273_peptide  (cytoplasm)

15521. r_PAS_chr2-1_0279_peptide_translation
   2214 H2O + 1107 ATP + 1107 GTP + 25 L-Tyrosyl-tRNA(Tyr) + 25 L-Alanyl-tRNA(Ala) + 31 L-Arginyl-tRNA(Arg) + 28 L-Asparaginyl-tRNA(Asn) + 6 L-Cysteinyl-tRNA(Cys) + 14 L-Glutaminyl-tRNA(Gln) + 29 Glycyl-tRNA(Gly) + 14 L-Histidyl-tRNA(His) + 35 L-Isoleucyl-tRNA(Ile) + 67 L-Leucyl-tRNA(Leu) + 29 L-Lysine-tRNA (Lys) + 16 L-Methionyl-tRNA (Met) + 32 L-Phenylalanyl-tRNA(Phe) + 21 L-Prolyl-tRNA(Pro) + 42 L-Seryl-tRNA(Ser) + 37 L-Threonyl-tRNA(Thr) + 9 L-Tryptophanyl-tRNA(Trp) + 42 L-Valyl-tRNA(Val) + 25 L-Aspartyl-tRNA(Asp) + 26 L-Glutamyl-tRNA(Glu) -> 2214 H+ + 2214 Phosphate + 1107 ADP + 1107 GDP + 25 tRNA(Tyr) + 25 tRNA(Ala) + 31 tRNA(Arg) + 28 tRNA(Asn) + 6 tRNA(Cys) + 14 tRNA(Gln) + 29 tRNA(Gly) + 14 tRNA(His) + 35 tRNA(Ile) + 67 tRNA(Leu) + 29 tRNA(Lys) + 16 tRNA(Met) + 32 tRNA(Phe) + 21 tRNA(Pro) + 42 tRNA(Ser) + 37 tRNA(Thr) + 9 tRNA(Trp) + 42 tRNA(Val) + 25 tRNA(Asp) + 26 tRNA (Glu) + PAS_chr2-1_0279_peptide  (cytoplasm)

15522. r_PAS_chr2-1_0280_peptide_translation
   5882 H2O + 2941 ATP + 2941 GTP + 66 L-Tyrosyl-tRNA(Tyr) + 114 L-Alanyl-tRNA(Ala) + 63 L-Arginyl-tRNA(Arg) + 63 L-Asparaginyl-tRNA(Asn) + 17 L-Cysteinyl-tRNA(Cys) + 63 L-Glutaminyl-tRNA(Gln) + 91 Glycyl-tRNA(Gly) + 25 L-Histidyl-tRNA(His) + 80 L-Isoleucyl-tRNA(Ile) + 149 L-Leucyl-tRNA(Leu) + 59 L-Lysine-tRNA (Lys) + 38 L-Methionyl-tRNA (Met) + 92 L-Phenylalanyl-tRNA(Phe) + 60 L-Prolyl-tRNA(Pro) + 113 L-Seryl-tRNA(Ser) + 85 L-Threonyl-tRNA(Thr) + 20 L-Tryptophanyl-tRNA(Trp) + 117 L-Valyl-tRNA(Val) + 70 L-Aspartyl-tRNA(Asp) + 85 L-Glutamyl-tRNA(Glu) -> 5882 H+ + 5882 Phosphate + 2941 ADP + 2941 GDP + 66 tRNA(Tyr) + 114 tRNA(Ala) + 63 tRNA(Arg) + 63 tRNA(Asn) + 17 tRNA(Cys) + 63 tRNA(Gln) + 91 tRNA(Gly) + 25 tRNA(His) + 80 tRNA(Ile) + 149 tRNA(Leu) + 59 tRNA(Lys) + 38 tRNA(Met) + 92 tRNA(Phe) + 60 tRNA(Pro) + 113 tRNA(Ser) + 85 tRNA(Thr) + 20 tRNA(Trp) + 117 tRNA(Val) + 70 tRNA(Asp) + 85 tRNA (Glu) + PAS_chr2-1_0280_peptide  (cytoplasm)

15523. r_PAS_chr2-1_0292_peptide_translation
   810 H2O + 405 ATP + 405 GTP + 7 L-Tyrosyl-tRNA(Tyr) + 12 L-Alanyl-tRNA(Ala) + 3 L-Arginyl-tRNA(Arg) + 13 L-Asparaginyl-tRNA(Asn) + 6 L-Cysteinyl-tRNA(Cys) + 13 L-Glutaminyl-tRNA(Gln) + 10 Glycyl-tRNA(Gly) + 6 L-Histidyl-tRNA(His) + 13 L-Isoleucyl-tRNA(Ile) + 14 L-Leucyl-tRNA(Leu) + 11 L-Lysine-tRNA (Lys) + 5 L-Methionyl-tRNA (Met) + 7 L-Phenylalanyl-tRNA(Phe) + 13 L-Prolyl-tRNA(Pro) + 12 L-Seryl-tRNA(Ser) + 21 L-Threonyl-tRNA(Thr) + 2 L-Tryptophanyl-tRNA(Trp) + 15 L-Valyl-tRNA(Val) + 9 L-Aspartyl-tRNA(Asp) + 10 L-Glutamyl-tRNA(Glu) -> 810 H+ + 810 Phosphate + 405 ADP + 405 GDP + 7 tRNA(Tyr) + 12 tRNA(Ala) + 3 tRNA(Arg) + 13 tRNA(Asn) + 6 tRNA(Cys) + 13 tRNA(Gln) + 10 tRNA(Gly) + 6 tRNA(His) + 13 tRNA(Ile) + 14 tRNA(Leu) + 11 tRNA(Lys) + 5 tRNA(Met) + 7 tRNA(Phe) + 13 tRNA(Pro) + 12 tRNA(Ser) + 21 tRNA(Thr) + 2 tRNA(Trp) + 15 tRNA(Val) + 9 tRNA(Asp) + 10 tRNA (Glu) + PAS_chr2-1_0292_peptide  (cytoplasm)

15524. r_PAS_chr2-1_0303_peptide_translation
   1750 H2O + 875 ATP + 875 GTP + 15 L-Tyrosyl-tRNA(Tyr) + 27 L-Alanyl-tRNA(Ala) + 17 L-Arginyl-tRNA(Arg) + 16 L-Asparaginyl-tRNA(Asn) + 7 L-Cysteinyl-tRNA(Cys) + 11 L-Glutaminyl-tRNA(Gln) + 28 Glycyl-tRNA(Gly) + 19 L-Histidyl-tRNA(His) + 40 L-Isoleucyl-tRNA(Ile) + 36 L-Leucyl-tRNA(Leu) + 26 L-Lysine-tRNA (Lys) + 12 L-Methionyl-tRNA (Met) + 24 L-Phenylalanyl-tRNA(Phe) + 19 L-Prolyl-tRNA(Pro) + 25 L-Seryl-tRNA(Ser) + 31 L-Threonyl-tRNA(Thr) + 4 L-Tryptophanyl-tRNA(Trp) + 41 L-Valyl-tRNA(Val) + 17 L-Aspartyl-tRNA(Asp) + 22 L-Glutamyl-tRNA(Glu) -> 1750 H+ + 1750 Phosphate + 875 ADP + 875 GDP + 15 tRNA(Tyr) + 27 tRNA(Ala) + 17 tRNA(Arg) + 16 tRNA(Asn) + 7 tRNA(Cys) + 11 tRNA(Gln) + 28 tRNA(Gly) + 19 tRNA(His) + 40 tRNA(Ile) + 36 tRNA(Leu) + 26 tRNA(Lys) + 12 tRNA(Met) + 24 tRNA(Phe) + 19 tRNA(Pro) + 25 tRNA(Ser) + 31 tRNA(Thr) + 4 tRNA(Trp) + 41 tRNA(Val) + 17 tRNA(Asp) + 22 tRNA (Glu) + PAS_chr2-1_0303_peptide  (cytoplasm)

15525. r_PAS_chr2-1_0307_peptide_translation
   3150 H2O + 1575 ATP + 1575 GTP + 48 L-Tyrosyl-tRNA(Tyr) + 43 L-Alanyl-tRNA(Ala) + 30 L-Arginyl-tRNA(Arg) + 65 L-Asparaginyl-tRNA(Asn) + 6 L-Cysteinyl-tRNA(Cys) + 21 L-Glutaminyl-tRNA(Gln) + 43 Glycyl-tRNA(Gly) + 11 L-Histidyl-tRNA(His) + 36 L-Isoleucyl-tRNA(Ile) + 62 L-Leucyl-tRNA(Leu) + 31 L-Lysine-tRNA (Lys) + 12 L-Methionyl-tRNA (Met) + 45 L-Phenylalanyl-tRNA(Phe) + 33 L-Prolyl-tRNA(Pro) + 49 L-Seryl-tRNA(Ser) + 65 L-Threonyl-tRNA(Thr) + 15 L-Tryptophanyl-tRNA(Trp) + 50 L-Valyl-tRNA(Val) + 64 L-Aspartyl-tRNA(Asp) + 58 L-Glutamyl-tRNA(Glu) -> 3150 H+ + 3150 Phosphate + 1575 ADP + 1575 GDP + 48 tRNA(Tyr) + 43 tRNA(Ala) + 30 tRNA(Arg) + 65 tRNA(Asn) + 6 tRNA(Cys) + 21 tRNA(Gln) + 43 tRNA(Gly) + 11 tRNA(His) + 36 tRNA(Ile) + 62 tRNA(Leu) + 31 tRNA(Lys) + 12 tRNA(Met) + 45 tRNA(Phe) + 33 tRNA(Pro) + 49 tRNA(Ser) + 65 tRNA(Thr) + 15 tRNA(Trp) + 50 tRNA(Val) + 64 tRNA(Asp) + 58 tRNA (Glu) + PAS_chr2-1_0307_peptide  (cytoplasm)

15526. r_PAS_chr2-1_0308_peptide_translation
   2022 H2O + 1011 ATP + 1011 GTP + 24 L-Tyrosyl-tRNA(Tyr) + 27 L-Alanyl-tRNA(Ala) + 24 L-Arginyl-tRNA(Arg) + 23 L-Asparaginyl-tRNA(Asn) + 3 L-Cysteinyl-tRNA(Cys) + 15 L-Glutaminyl-tRNA(Gln) + 33 Glycyl-tRNA(Gly) + 12 L-Histidyl-tRNA(His) + 34 L-Isoleucyl-tRNA(Ile) + 44 L-Leucyl-tRNA(Leu) + 44 L-Lysine-tRNA (Lys) + 8 L-Methionyl-tRNA (Met) + 26 L-Phenylalanyl-tRNA(Phe) + 26 L-Prolyl-tRNA(Pro) + 27 L-Seryl-tRNA(Ser) + 21 L-Threonyl-tRNA(Thr) + 5 L-Tryptophanyl-tRNA(Trp) + 35 L-Valyl-tRNA(Val) + 33 L-Aspartyl-tRNA(Asp) + 41 L-Glutamyl-tRNA(Glu) -> 2022 H+ + 2022 Phosphate + 1011 ADP + 1011 GDP + 24 tRNA(Tyr) + 27 tRNA(Ala) + 24 tRNA(Arg) + 23 tRNA(Asn) + 3 tRNA(Cys) + 15 tRNA(Gln) + 33 tRNA(Gly) + 12 tRNA(His) + 34 tRNA(Ile) + 44 tRNA(Leu) + 44 tRNA(Lys) + 8 tRNA(Met) + 26 tRNA(Phe) + 26 tRNA(Pro) + 27 tRNA(Ser) + 21 tRNA(Thr) + 5 tRNA(Trp) + 35 tRNA(Val) + 33 tRNA(Asp) + 41 tRNA (Glu) + PAS_chr2-1_0308_peptide  (cytoplasm)

15527. r_PAS_chr2-1_0311_peptide_translation
   4166 H2O + 2083 ATP + 2083 GTP + 41 L-Tyrosyl-tRNA(Tyr) + 59 L-Alanyl-tRNA(Ala) + 49 L-Arginyl-tRNA(Arg) + 58 L-Asparaginyl-tRNA(Asn) + 10 L-Cysteinyl-tRNA(Cys) + 33 L-Glutaminyl-tRNA(Gln) + 59 Glycyl-tRNA(Gly) + 21 L-Histidyl-tRNA(His) + 72 L-Isoleucyl-tRNA(Ile) + 106 L-Leucyl-tRNA(Leu) + 77 L-Lysine-tRNA (Lys) + 9 L-Methionyl-tRNA (Met) + 63 L-Phenylalanyl-tRNA(Phe) + 44 L-Prolyl-tRNA(Pro) + 93 L-Seryl-tRNA(Ser) + 40 L-Threonyl-tRNA(Thr) + 6 L-Tryptophanyl-tRNA(Trp) + 61 L-Valyl-tRNA(Val) + 69 L-Aspartyl-tRNA(Asp) + 71 L-Glutamyl-tRNA(Glu) -> 4166 H+ + 4166 Phosphate + 2083 ADP + 2083 GDP + 41 tRNA(Tyr) + 59 tRNA(Ala) + 49 tRNA(Arg) + 58 tRNA(Asn) + 10 tRNA(Cys) + 33 tRNA(Gln) + 59 tRNA(Gly) + 21 tRNA(His) + 72 tRNA(Ile) + 106 tRNA(Leu) + 77 tRNA(Lys) + 9 tRNA(Met) + 63 tRNA(Phe) + 44 tRNA(Pro) + 93 tRNA(Ser) + 40 tRNA(Thr) + 6 tRNA(Trp) + 61 tRNA(Val) + 69 tRNA(Asp) + 71 tRNA (Glu) + PAS_chr2-1_0311_peptide  (cytoplasm)

15528. r_PAS_chr2-1_0313_peptide_translation
   1446 H2O + 723 ATP + 723 GTP + 8 L-Tyrosyl-tRNA(Tyr) + 30 L-Alanyl-tRNA(Ala) + 7 L-Arginyl-tRNA(Arg) + 14 L-Asparaginyl-tRNA(Asn) + 8 L-Cysteinyl-tRNA(Cys) + 6 L-Glutaminyl-tRNA(Gln) + 28 Glycyl-tRNA(Gly) + 9 L-Histidyl-tRNA(His) + 25 L-Isoleucyl-tRNA(Ile) + 30 L-Leucyl-tRNA(Leu) + 29 L-Lysine-tRNA (Lys) + 5 L-Methionyl-tRNA (Met) + 11 L-Phenylalanyl-tRNA(Phe) + 16 L-Prolyl-tRNA(Pro) + 21 L-Seryl-tRNA(Ser) + 28 L-Threonyl-tRNA(Thr) + 3 L-Tryptophanyl-tRNA(Trp) + 40 L-Valyl-tRNA(Val) + 23 L-Aspartyl-tRNA(Asp) + 20 L-Glutamyl-tRNA(Glu) -> 1446 H+ + 1446 Phosphate + 723 ADP + 723 GDP + 8 tRNA(Tyr) + 30 tRNA(Ala) + 7 tRNA(Arg) + 14 tRNA(Asn) + 8 tRNA(Cys) + 6 tRNA(Gln) + 28 tRNA(Gly) + 9 tRNA(His) + 25 tRNA(Ile) + 30 tRNA(Leu) + 29 tRNA(Lys) + 5 tRNA(Met) + 11 tRNA(Phe) + 16 tRNA(Pro) + 21 tRNA(Ser) + 28 tRNA(Thr) + 3 tRNA(Trp) + 40 tRNA(Val) + 23 tRNA(Asp) + 20 tRNA (Glu) + PAS_chr2-1_0313_peptide  (cytoplasm)

15529. r_PAS_chr2-1_0343_peptide_translation
   1994 H2O + 997 ATP + 997 GTP + 23 L-Tyrosyl-tRNA(Tyr) + 31 L-Alanyl-tRNA(Ala) + 15 L-Arginyl-tRNA(Arg) + 30 L-Asparaginyl-tRNA(Asn) + 9 L-Cysteinyl-tRNA(Cys) + 10 L-Glutaminyl-tRNA(Gln) + 37 Glycyl-tRNA(Gly) + 17 L-Histidyl-tRNA(His) + 27 L-Isoleucyl-tRNA(Ile) + 43 L-Leucyl-tRNA(Leu) + 33 L-Lysine-tRNA (Lys) + 8 L-Methionyl-tRNA (Met) + 26 L-Phenylalanyl-tRNA(Phe) + 21 L-Prolyl-tRNA(Pro) + 37 L-Seryl-tRNA(Ser) + 29 L-Threonyl-tRNA(Thr) + 5 L-Tryptophanyl-tRNA(Trp) + 32 L-Valyl-tRNA(Val) + 38 L-Aspartyl-tRNA(Asp) + 27 L-Glutamyl-tRNA(Glu) -> 1994 H+ + 1994 Phosphate + 997 ADP + 997 GDP + 23 tRNA(Tyr) + 31 tRNA(Ala) + 15 tRNA(Arg) + 30 tRNA(Asn) + 9 tRNA(Cys) + 10 tRNA(Gln) + 37 tRNA(Gly) + 17 tRNA(His) + 27 tRNA(Ile) + 43 tRNA(Leu) + 33 tRNA(Lys) + 8 tRNA(Met) + 26 tRNA(Phe) + 21 tRNA(Pro) + 37 tRNA(Ser) + 29 tRNA(Thr) + 5 tRNA(Trp) + 32 tRNA(Val) + 38 tRNA(Asp) + 27 tRNA (Glu) + PAS_chr2-1_0343_peptide  (cytoplasm)

15530. r_PAS_chr2-1_0344_peptide_translation
   438 H2O + 219 ATP + 219 GTP + 2 L-Tyrosyl-tRNA(Tyr) + 5 L-Alanyl-tRNA(Ala) + 8 L-Arginyl-tRNA(Arg) + 4 L-Asparaginyl-tRNA(Asn) + 6 L-Cysteinyl-tRNA(Cys) + 6 L-Glutaminyl-tRNA(Gln) + 4 Glycyl-tRNA(Gly) + L-Histidyl-tRNA(His) + 5 L-Isoleucyl-tRNA(Ile) + 10 L-Leucyl-tRNA(Leu) + 11 L-Lysine-tRNA (Lys) + 5 L-Methionyl-tRNA (Met) + 2 L-Phenylalanyl-tRNA(Phe) + 6 L-Prolyl-tRNA(Pro) + 6 L-Seryl-tRNA(Ser) + 6 L-Threonyl-tRNA(Thr) + 5 L-Valyl-tRNA(Val) + 9 L-Aspartyl-tRNA(Asp) + 8 L-Glutamyl-tRNA(Glu) -> 438 H+ + 438 Phosphate + 219 ADP + 219 GDP + 2 tRNA(Tyr) + 5 tRNA(Ala) + 8 tRNA(Arg) + 4 tRNA(Asn) + 6 tRNA(Cys) + 6 tRNA(Gln) + 4 tRNA(Gly) + tRNA(His) + 5 tRNA(Ile) + 10 tRNA(Leu) + 11 tRNA(Lys) + 5 tRNA(Met) + 2 tRNA(Phe) + 6 tRNA(Pro) + 6 tRNA(Ser) + 6 tRNA(Thr) + 5 tRNA(Val) + 9 tRNA(Asp) + 8 tRNA (Glu) + PAS_chr2-1_0344_peptide  (cytoplasm)

15531. r_PAS_chr2-1_0346_peptide_translation
   2982 H2O + 1491 ATP + 1491 GTP + 34 L-Tyrosyl-tRNA(Tyr) + 43 L-Alanyl-tRNA(Ala) + 27 L-Arginyl-tRNA(Arg) + 46 L-Asparaginyl-tRNA(Asn) + 13 L-Cysteinyl-tRNA(Cys) + 22 L-Glutaminyl-tRNA(Gln) + 44 Glycyl-tRNA(Gly) + 16 L-Histidyl-tRNA(His) + 42 L-Isoleucyl-tRNA(Ile) + 76 L-Leucyl-tRNA(Leu) + 56 L-Lysine-tRNA (Lys) + 8 L-Methionyl-tRNA (Met) + 32 L-Phenylalanyl-tRNA(Phe) + 35 L-Prolyl-tRNA(Pro) + 55 L-Seryl-tRNA(Ser) + 40 L-Threonyl-tRNA(Thr) + 14 L-Tryptophanyl-tRNA(Trp) + 49 L-Valyl-tRNA(Val) + 41 L-Aspartyl-tRNA(Asp) + 52 L-Glutamyl-tRNA(Glu) -> 2982 H+ + 2982 Phosphate + 1491 ADP + 1491 GDP + 34 tRNA(Tyr) + 43 tRNA(Ala) + 27 tRNA(Arg) + 46 tRNA(Asn) + 13 tRNA(Cys) + 22 tRNA(Gln) + 44 tRNA(Gly) + 16 tRNA(His) + 42 tRNA(Ile) + 76 tRNA(Leu) + 56 tRNA(Lys) + 8 tRNA(Met) + 32 tRNA(Phe) + 35 tRNA(Pro) + 55 tRNA(Ser) + 40 tRNA(Thr) + 14 tRNA(Trp) + 49 tRNA(Val) + 41 tRNA(Asp) + 52 tRNA (Glu) + PAS_chr2-1_0346_peptide  (cytoplasm)

15532. r_PAS_chr2-1_0351_peptide_translation
   2254 H2O + 1127 ATP + 1127 GTP + 26 L-Tyrosyl-tRNA(Tyr) + 47 L-Alanyl-tRNA(Ala) + 20 L-Arginyl-tRNA(Arg) + 33 L-Asparaginyl-tRNA(Asn) + 5 L-Cysteinyl-tRNA(Cys) + 7 L-Glutaminyl-tRNA(Gln) + 51 Glycyl-tRNA(Gly) + 5 L-Histidyl-tRNA(His) + 46 L-Isoleucyl-tRNA(Ile) + 50 L-Leucyl-tRNA(Leu) + 20 L-Lysine-tRNA (Lys) + 10 L-Methionyl-tRNA (Met) + 40 L-Phenylalanyl-tRNA(Phe) + 23 L-Prolyl-tRNA(Pro) + 45 L-Seryl-tRNA(Ser) + 20 L-Threonyl-tRNA(Thr) + 13 L-Tryptophanyl-tRNA(Trp) + 61 L-Valyl-tRNA(Val) + 15 L-Aspartyl-tRNA(Asp) + 26 L-Glutamyl-tRNA(Glu) -> 2254 H+ + 2254 Phosphate + 1127 ADP + 1127 GDP + 26 tRNA(Tyr) + 47 tRNA(Ala) + 20 tRNA(Arg) + 33 tRNA(Asn) + 5 tRNA(Cys) + 7 tRNA(Gln) + 51 tRNA(Gly) + 5 tRNA(His) + 46 tRNA(Ile) + 50 tRNA(Leu) + 20 tRNA(Lys) + 10 tRNA(Met) + 40 tRNA(Phe) + 23 tRNA(Pro) + 45 tRNA(Ser) + 20 tRNA(Thr) + 13 tRNA(Trp) + 61 tRNA(Val) + 15 tRNA(Asp) + 26 tRNA (Glu) + PAS_chr2-1_0351_peptide  (cytoplasm)

15533. r_PAS_chr2-1_0358_peptide_translation
   1566 H2O + 783 ATP + 783 GTP + 11 L-Tyrosyl-tRNA(Tyr) + 26 L-Alanyl-tRNA(Ala) + 17 L-Arginyl-tRNA(Arg) + 19 L-Asparaginyl-tRNA(Asn) + 8 L-Cysteinyl-tRNA(Cys) + 14 L-Glutaminyl-tRNA(Gln) + 23 Glycyl-tRNA(Gly) + 9 L-Histidyl-tRNA(His) + 27 L-Isoleucyl-tRNA(Ile) + 44 L-Leucyl-tRNA(Leu) + 19 L-Lysine-tRNA (Lys) + 13 L-Methionyl-tRNA (Met) + 12 L-Phenylalanyl-tRNA(Phe) + 18 L-Prolyl-tRNA(Pro) + 29 L-Seryl-tRNA(Ser) + 28 L-Threonyl-tRNA(Thr) + 2 L-Tryptophanyl-tRNA(Trp) + 27 L-Valyl-tRNA(Val) + 25 L-Aspartyl-tRNA(Asp) + 20 L-Glutamyl-tRNA(Glu) -> 1566 H+ + 1566 Phosphate + 783 ADP + 783 GDP + 11 tRNA(Tyr) + 26 tRNA(Ala) + 17 tRNA(Arg) + 19 tRNA(Asn) + 8 tRNA(Cys) + 14 tRNA(Gln) + 23 tRNA(Gly) + 9 tRNA(His) + 27 tRNA(Ile) + 44 tRNA(Leu) + 19 tRNA(Lys) + 13 tRNA(Met) + 12 tRNA(Phe) + 18 tRNA(Pro) + 29 tRNA(Ser) + 28 tRNA(Thr) + 2 tRNA(Trp) + 27 tRNA(Val) + 25 tRNA(Asp) + 20 tRNA (Glu) + PAS_chr2-1_0358_peptide  (cytoplasm)

15534. r_PAS_chr2-1_0359_peptide_translation
   970 H2O + 485 ATP + 485 GTP + 10 L-Tyrosyl-tRNA(Tyr) + 11 L-Alanyl-tRNA(Ala) + 12 L-Arginyl-tRNA(Arg) + 9 L-Asparaginyl-tRNA(Asn) + 6 L-Cysteinyl-tRNA(Cys) + 11 L-Glutaminyl-tRNA(Gln) + 12 Glycyl-tRNA(Gly) + 6 L-Histidyl-tRNA(His) + 13 L-Isoleucyl-tRNA(Ile) + 20 L-Leucyl-tRNA(Leu) + 17 L-Lysine-tRNA (Lys) + 11 L-Methionyl-tRNA (Met) + 9 L-Phenylalanyl-tRNA(Phe) + 23 L-Prolyl-tRNA(Pro) + 9 L-Seryl-tRNA(Ser) + 19 L-Threonyl-tRNA(Thr) + 16 L-Valyl-tRNA(Val) + 14 L-Aspartyl-tRNA(Asp) + 14 L-Glutamyl-tRNA(Glu) -> 970 H+ + 970 Phosphate + 485 ADP + 485 GDP + 10 tRNA(Tyr) + 11 tRNA(Ala) + 12 tRNA(Arg) + 9 tRNA(Asn) + 6 tRNA(Cys) + 11 tRNA(Gln) + 12 tRNA(Gly) + 6 tRNA(His) + 13 tRNA(Ile) + 20 tRNA(Leu) + 17 tRNA(Lys) + 11 tRNA(Met) + 9 tRNA(Phe) + 23 tRNA(Pro) + 9 tRNA(Ser) + 19 tRNA(Thr) + 16 tRNA(Val) + 14 tRNA(Asp) + 14 tRNA (Glu) + PAS_chr2-1_0359_peptide  (cytoplasm)

15535. r_PAS_chr2-1_0360_peptide_translation
   1466 H2O + 733 ATP + 733 GTP + 12 L-Tyrosyl-tRNA(Tyr) + 20 L-Alanyl-tRNA(Ala) + 18 L-Arginyl-tRNA(Arg) + 14 L-Asparaginyl-tRNA(Asn) + 4 L-Cysteinyl-tRNA(Cys) + 13 L-Glutaminyl-tRNA(Gln) + 29 Glycyl-tRNA(Gly) + 9 L-Histidyl-tRNA(His) + 21 L-Isoleucyl-tRNA(Ile) + 45 L-Leucyl-tRNA(Leu) + 21 L-Lysine-tRNA (Lys) + 3 L-Methionyl-tRNA (Met) + 16 L-Phenylalanyl-tRNA(Phe) + 14 L-Prolyl-tRNA(Pro) + 35 L-Seryl-tRNA(Ser) + 17 L-Threonyl-tRNA(Thr) + 2 L-Tryptophanyl-tRNA(Trp) + 31 L-Valyl-tRNA(Val) + 19 L-Aspartyl-tRNA(Asp) + 23 L-Glutamyl-tRNA(Glu) -> 1466 H+ + 1466 Phosphate + 733 ADP + 733 GDP + 12 tRNA(Tyr) + 20 tRNA(Ala) + 18 tRNA(Arg) + 14 tRNA(Asn) + 4 tRNA(Cys) + 13 tRNA(Gln) + 29 tRNA(Gly) + 9 tRNA(His) + 21 tRNA(Ile) + 45 tRNA(Leu) + 21 tRNA(Lys) + 3 tRNA(Met) + 16 tRNA(Phe) + 14 tRNA(Pro) + 35 tRNA(Ser) + 17 tRNA(Thr) + 2 tRNA(Trp) + 31 tRNA(Val) + 19 tRNA(Asp) + 23 tRNA (Glu) + PAS_chr2-1_0360_peptide  (cytoplasm)

15536. r_PAS_chr2-1_0363_peptide_translation
   490 H2O + 245 ATP + 245 GTP + 5 L-Tyrosyl-tRNA(Tyr) + 14 L-Alanyl-tRNA(Ala) + 8 L-Arginyl-tRNA(Arg) + 5 L-Asparaginyl-tRNA(Asn) + 2 L-Glutaminyl-tRNA(Gln) + 6 Glycyl-tRNA(Gly) + 8 L-Histidyl-tRNA(His) + 3 L-Isoleucyl-tRNA(Ile) + 6 L-Leucyl-tRNA(Leu) + 10 L-Lysine-tRNA (Lys) + 2 L-Methionyl-tRNA (Met) + 8 L-Phenylalanyl-tRNA(Phe) + 5 L-Prolyl-tRNA(Pro) + 5 L-Seryl-tRNA(Ser) + 8 L-Threonyl-tRNA(Thr) + 4 L-Tryptophanyl-tRNA(Trp) + 9 L-Valyl-tRNA(Val) + 8 L-Aspartyl-tRNA(Asp) + 6 L-Glutamyl-tRNA(Glu) -> 490 H+ + 490 Phosphate + 245 ADP + 245 GDP + 5 tRNA(Tyr) + 14 tRNA(Ala) + 8 tRNA(Arg) + 5 tRNA(Asn) + 2 tRNA(Gln) + 6 tRNA(Gly) + 8 tRNA(His) + 3 tRNA(Ile) + 6 tRNA(Leu) + 10 tRNA(Lys) + 2 tRNA(Met) + 8 tRNA(Phe) + 5 tRNA(Pro) + 5 tRNA(Ser) + 8 tRNA(Thr) + 4 tRNA(Trp) + 9 tRNA(Val) + 8 tRNA(Asp) + 6 tRNA (Glu) + PAS_chr2-1_0363_peptide  (cytoplasm)

15537. r_PAS_chr2-1_0368_peptide_translation
   3138 H2O + 1569 ATP + 1569 GTP + 17 L-Tyrosyl-tRNA(Tyr) + 58 L-Alanyl-tRNA(Ala) + 35 L-Arginyl-tRNA(Arg) + 24 L-Asparaginyl-tRNA(Asn) + 10 L-Cysteinyl-tRNA(Cys) + 23 L-Glutaminyl-tRNA(Gln) + 61 Glycyl-tRNA(Gly) + 18 L-Histidyl-tRNA(His) + 57 L-Isoleucyl-tRNA(Ile) + 60 L-Leucyl-tRNA(Leu) + 65 L-Lysine-tRNA (Lys) + 16 L-Methionyl-tRNA (Met) + 32 L-Phenylalanyl-tRNA(Phe) + 38 L-Prolyl-tRNA(Pro) + 46 L-Seryl-tRNA(Ser) + 48 L-Threonyl-tRNA(Thr) + 6 L-Tryptophanyl-tRNA(Trp) + 49 L-Valyl-tRNA(Val) + 57 L-Aspartyl-tRNA(Asp) + 64 L-Glutamyl-tRNA(Glu) -> 3138 H+ + 3138 Phosphate + 1569 ADP + 1569 GDP + 17 tRNA(Tyr) + 58 tRNA(Ala) + 35 tRNA(Arg) + 24 tRNA(Asn) + 10 tRNA(Cys) + 23 tRNA(Gln) + 61 tRNA(Gly) + 18 tRNA(His) + 57 tRNA(Ile) + 60 tRNA(Leu) + 65 tRNA(Lys) + 16 tRNA(Met) + 32 tRNA(Phe) + 38 tRNA(Pro) + 46 tRNA(Ser) + 48 tRNA(Thr) + 6 tRNA(Trp) + 49 tRNA(Val) + 57 tRNA(Asp) + 64 tRNA (Glu) + PAS_chr2-1_0368_peptide  (cytoplasm)

15538. r_PAS_chr2-1_0383_peptide_translation
   2006 H2O + 1003 ATP + 1003 GTP + 19 L-Tyrosyl-tRNA(Tyr) + 30 L-Alanyl-tRNA(Ala) + 30 L-Arginyl-tRNA(Arg) + 19 L-Asparaginyl-tRNA(Asn) + 9 L-Cysteinyl-tRNA(Cys) + 18 L-Glutaminyl-tRNA(Gln) + 37 Glycyl-tRNA(Gly) + 16 L-Histidyl-tRNA(His) + 27 L-Isoleucyl-tRNA(Ile) + 49 L-Leucyl-tRNA(Leu) + 29 L-Lysine-tRNA (Lys) + 11 L-Methionyl-tRNA (Met) + 22 L-Phenylalanyl-tRNA(Phe) + 30 L-Prolyl-tRNA(Pro) + 49 L-Seryl-tRNA(Ser) + 20 L-Threonyl-tRNA(Thr) + 6 L-Tryptophanyl-tRNA(Trp) + 20 L-Valyl-tRNA(Val) + 26 L-Aspartyl-tRNA(Asp) + 34 L-Glutamyl-tRNA(Glu) -> 2006 H+ + 2006 Phosphate + 1003 ADP + 1003 GDP + 19 tRNA(Tyr) + 30 tRNA(Ala) + 30 tRNA(Arg) + 19 tRNA(Asn) + 9 tRNA(Cys) + 18 tRNA(Gln) + 37 tRNA(Gly) + 16 tRNA(His) + 27 tRNA(Ile) + 49 tRNA(Leu) + 29 tRNA(Lys) + 11 tRNA(Met) + 22 tRNA(Phe) + 30 tRNA(Pro) + 49 tRNA(Ser) + 20 tRNA(Thr) + 6 tRNA(Trp) + 20 tRNA(Val) + 26 tRNA(Asp) + 34 tRNA (Glu) + PAS_chr2-1_0383_peptide  (cytoplasm)

15539. r_PAS_chr2-1_0391_peptide_translation
   2810 H2O + 1405 ATP + 1405 GTP + 43 L-Tyrosyl-tRNA(Tyr) + 40 L-Alanyl-tRNA(Ala) + 29 L-Arginyl-tRNA(Arg) + 29 L-Asparaginyl-tRNA(Asn) + 20 L-Cysteinyl-tRNA(Cys) + 23 L-Glutaminyl-tRNA(Gln) + 48 Glycyl-tRNA(Gly) + 17 L-Histidyl-tRNA(His) + 40 L-Isoleucyl-tRNA(Ile) + 63 L-Leucyl-tRNA(Leu) + 42 L-Lysine-tRNA (Lys) + 17 L-Methionyl-tRNA (Met) + 34 L-Phenylalanyl-tRNA(Phe) + 36 L-Prolyl-tRNA(Pro) + 37 L-Seryl-tRNA(Ser) + 36 L-Threonyl-tRNA(Thr) + 17 L-Tryptophanyl-tRNA(Trp) + 44 L-Valyl-tRNA(Val) + 39 L-Aspartyl-tRNA(Asp) + 48 L-Glutamyl-tRNA(Glu) -> 2810 H+ + 2810 Phosphate + 1405 ADP + 1405 GDP + 43 tRNA(Tyr) + 40 tRNA(Ala) + 29 tRNA(Arg) + 29 tRNA(Asn) + 20 tRNA(Cys) + 23 tRNA(Gln) + 48 tRNA(Gly) + 17 tRNA(His) + 40 tRNA(Ile) + 63 tRNA(Leu) + 42 tRNA(Lys) + 17 tRNA(Met) + 34 tRNA(Phe) + 36 tRNA(Pro) + 37 tRNA(Ser) + 36 tRNA(Thr) + 17 tRNA(Trp) + 44 tRNA(Val) + 39 tRNA(Asp) + 48 tRNA (Glu) + PAS_chr2-1_0391_peptide  (cytoplasm)

15540. r_PAS_chr2-1_0395_peptide_translation
   1850 H2O + 925 ATP + 925 GTP + 15 L-Tyrosyl-tRNA(Tyr) + 22 L-Alanyl-tRNA(Ala) + 19 L-Arginyl-tRNA(Arg) + 32 L-Asparaginyl-tRNA(Asn) + 6 L-Cysteinyl-tRNA(Cys) + 17 L-Glutaminyl-tRNA(Gln) + 28 Glycyl-tRNA(Gly) + 8 L-Histidyl-tRNA(His) + 35 L-Isoleucyl-tRNA(Ile) + 48 L-Leucyl-tRNA(Leu) + 32 L-Lysine-tRNA (Lys) + 6 L-Methionyl-tRNA (Met) + 15 L-Phenylalanyl-tRNA(Phe) + 21 L-Prolyl-tRNA(Pro) + 31 L-Seryl-tRNA(Ser) + 23 L-Threonyl-tRNA(Thr) + 6 L-Tryptophanyl-tRNA(Trp) + 35 L-Valyl-tRNA(Val) + 35 L-Aspartyl-tRNA(Asp) + 28 L-Glutamyl-tRNA(Glu) -> 1850 H+ + 1850 Phosphate + 925 ADP + 925 GDP + 15 tRNA(Tyr) + 22 tRNA(Ala) + 19 tRNA(Arg) + 32 tRNA(Asn) + 6 tRNA(Cys) + 17 tRNA(Gln) + 28 tRNA(Gly) + 8 tRNA(His) + 35 tRNA(Ile) + 48 tRNA(Leu) + 32 tRNA(Lys) + 6 tRNA(Met) + 15 tRNA(Phe) + 21 tRNA(Pro) + 31 tRNA(Ser) + 23 tRNA(Thr) + 6 tRNA(Trp) + 35 tRNA(Val) + 35 tRNA(Asp) + 28 tRNA (Glu) + PAS_chr2-1_0395_peptide  (cytoplasm)

15541. r_PAS_chr2-1_0396_peptide_translation
   2194 H2O + 1097 ATP + 1097 GTP + 26 L-Tyrosyl-tRNA(Tyr) + 30 L-Alanyl-tRNA(Ala) + 22 L-Arginyl-tRNA(Arg) + 23 L-Asparaginyl-tRNA(Asn) + 7 L-Cysteinyl-tRNA(Cys) + 21 L-Glutaminyl-tRNA(Gln) + 28 Glycyl-tRNA(Gly) + 12 L-Histidyl-tRNA(His) + 30 L-Isoleucyl-tRNA(Ile) + 55 L-Leucyl-tRNA(Leu) + 39 L-Lysine-tRNA (Lys) + 11 L-Methionyl-tRNA (Met) + 30 L-Phenylalanyl-tRNA(Phe) + 23 L-Prolyl-tRNA(Pro) + 51 L-Seryl-tRNA(Ser) + 27 L-Threonyl-tRNA(Thr) + 12 L-Tryptophanyl-tRNA(Trp) + 34 L-Valyl-tRNA(Val) + 37 L-Aspartyl-tRNA(Asp) + 30 L-Glutamyl-tRNA(Glu) -> 2194 H+ + 2194 Phosphate + 1097 ADP + 1097 GDP + 26 tRNA(Tyr) + 30 tRNA(Ala) + 22 tRNA(Arg) + 23 tRNA(Asn) + 7 tRNA(Cys) + 21 tRNA(Gln) + 28 tRNA(Gly) + 12 tRNA(His) + 30 tRNA(Ile) + 55 tRNA(Leu) + 39 tRNA(Lys) + 11 tRNA(Met) + 30 tRNA(Phe) + 23 tRNA(Pro) + 51 tRNA(Ser) + 27 tRNA(Thr) + 12 tRNA(Trp) + 34 tRNA(Val) + 37 tRNA(Asp) + 30 tRNA (Glu) + PAS_chr2-1_0396_peptide  (cytoplasm)

15542. r_PAS_chr2-1_0400_peptide_translation
   1938 H2O + 969 ATP + 969 GTP + 18 L-Tyrosyl-tRNA(Tyr) + 25 L-Alanyl-tRNA(Ala) + 21 L-Arginyl-tRNA(Arg) + 25 L-Asparaginyl-tRNA(Asn) + 6 L-Cysteinyl-tRNA(Cys) + 15 L-Glutaminyl-tRNA(Gln) + 32 Glycyl-tRNA(Gly) + 10 L-Histidyl-tRNA(His) + 32 L-Isoleucyl-tRNA(Ile) + 43 L-Leucyl-tRNA(Leu) + 27 L-Lysine-tRNA (Lys) + 13 L-Methionyl-tRNA (Met) + 21 L-Phenylalanyl-tRNA(Phe) + 30 L-Prolyl-tRNA(Pro) + 45 L-Seryl-tRNA(Ser) + 28 L-Threonyl-tRNA(Thr) + 2 L-Tryptophanyl-tRNA(Trp) + 35 L-Valyl-tRNA(Val) + 30 L-Aspartyl-tRNA(Asp) + 26 L-Glutamyl-tRNA(Glu) -> 1938 H+ + 1938 Phosphate + 969 ADP + 969 GDP + 18 tRNA(Tyr) + 25 tRNA(Ala) + 21 tRNA(Arg) + 25 tRNA(Asn) + 6 tRNA(Cys) + 15 tRNA(Gln) + 32 tRNA(Gly) + 10 tRNA(His) + 32 tRNA(Ile) + 43 tRNA(Leu) + 27 tRNA(Lys) + 13 tRNA(Met) + 21 tRNA(Phe) + 30 tRNA(Pro) + 45 tRNA(Ser) + 28 tRNA(Thr) + 2 tRNA(Trp) + 35 tRNA(Val) + 30 tRNA(Asp) + 26 tRNA (Glu) + PAS_chr2-1_0400_peptide  (cytoplasm)

15543. r_PAS_chr2-1_0402_peptide_translation
   3962 H2O + 1981 ATP + 1981 GTP + 32 L-Tyrosyl-tRNA(Tyr) + 72 L-Alanyl-tRNA(Ala) + 53 L-Arginyl-tRNA(Arg) + 37 L-Asparaginyl-tRNA(Asn) + 15 L-Cysteinyl-tRNA(Cys) + 30 L-Glutaminyl-tRNA(Gln) + 81 Glycyl-tRNA(Gly) + 19 L-Histidyl-tRNA(His) + 71 L-Isoleucyl-tRNA(Ile) + 80 L-Leucyl-tRNA(Leu) + 56 L-Lysine-tRNA (Lys) + 11 L-Methionyl-tRNA (Met) + 39 L-Phenylalanyl-tRNA(Phe) + 35 L-Prolyl-tRNA(Pro) + 85 L-Seryl-tRNA(Ser) + 63 L-Threonyl-tRNA(Thr) + 11 L-Tryptophanyl-tRNA(Trp) + 73 L-Valyl-tRNA(Val) + 59 L-Aspartyl-tRNA(Asp) + 68 L-Glutamyl-tRNA(Glu) -> 3962 H+ + 3962 Phosphate + 1981 ADP + 1981 GDP + 32 tRNA(Tyr) + 72 tRNA(Ala) + 53 tRNA(Arg) + 37 tRNA(Asn) + 15 tRNA(Cys) + 30 tRNA(Gln) + 81 tRNA(Gly) + 19 tRNA(His) + 71 tRNA(Ile) + 80 tRNA(Leu) + 56 tRNA(Lys) + 11 tRNA(Met) + 39 tRNA(Phe) + 35 tRNA(Pro) + 85 tRNA(Ser) + 63 tRNA(Thr) + 11 tRNA(Trp) + 73 tRNA(Val) + 59 tRNA(Asp) + 68 tRNA (Glu) + PAS_chr2-1_0402_peptide  (cytoplasm)